Fatty acid biosynthesis in Gardnerella vaginalis
Subsystem of 2702.191 (emmamglass/Gardnerella_Pangenome), a genome-scale metabolic model of Gardnerella vaginalis. It holds 36 reactions and 6 genes.
The model file names no subsystems; reactions are grouped by the subsystem or pathway that their identifiers have in BiGG, VMH, KEGG or MetaCyc, so a group may be only a fragment of its pathway.
Identifiers like gvg:HMPREF0421_20805 are KEGG genes, often of other species, which seem to stand in for this genome's matching genes.

1. Acyl-Coenzyme A Ligase (rxn37337_c), EC 6.2.1.3
   Palmitate + ATP + CoA => Palmitoyl-CoA + PPi + AMP + H+  (cytosol)
   Genes: gvg:HMPREF0421_20805 or gvh:HMPREF9231_0834 or gvg:HMPREF0421_20952

2. 3-Oxo-Dodecanoyl-[Acyl-Carrier Protein] Reductase (rxn38489_c), EC 1.1.1.100, 2.3.1.85, 2.3.1.86
   D-3-Hydroxydodecanoyl-[acp] + NADP <=> NADPH + 3-oxododecanoyl-acp  (cytosol)
   Genes: gvg:HMPREF0421_21228 or gvh:HMPREF9231_0565

3. 3-oxo-dodecanoyl-[acyl-carrier protein] synthase (rxn38487_c), EC 2.3.1.179, 2.3.1.180, 2.3.1.41
   Decanoyl-ACP + Malonyl-acyl-carrierprotein- <=> CO2 + 3-oxododecanoyl-acp + ACP  (cytosol)
   Genes: gvg:HMPREF0421_21228

4. 3-oxoacyl-[acyl-carrier-protein] synthase (rxn31276_c), EC 2.3.1.179, 2.3.1.180, 2.3.1.41
   Myristoyl-ACP + Malonyl-acyl-carrierprotein- <=> 3-oxohexadecanoyl-acp + ACP + CO2  (cytosol)
   Genes: gvg:HMPREF0421_21228

5. (3R)-3-Hydroxypalmitoyl-[acyl-carrier-protein]:NADP+ oxidoreductase (rxn31257_c), EC 1.1.1.100, 2.3.1.85, 2.3.1.86
   R-3-hydroxypalmitoyl-acyl-carrierprotein- + NADP + 2 H+ <=> NADPH + 3-oxohexadecanoyl-acp  (cytosol)
   Genes: gvg:HMPREF0421_21228 or gvh:HMPREF9231_0565

6. Acetoacetyl-[Acyl-Carrier Protein] Synthase (rxn37965_c), EC 2.3.1.179, 2.3.1.180, 2.3.1.41
   Acetyl-ACP + Malonyl-acyl-carrierprotein- <=> Acetoacetyl-ACP + CO2 + ACP  (cytosol)
   Genes: gvg:HMPREF0421_21228

7. (3R)-3-Hydroxybutanoyl-[acyl-carrier protein]:NADP+ oxidoreductase (rxn31254_c), EC 1.1.1.100, 2.3.1.85, 2.3.1.86
   (R)-3-Hydroxybutanoyl-[acyl-carrier protein] + NADP <=> NADPH + Acetoacetyl-ACP  (cytosol)
   Genes: gvg:HMPREF0421_21228 or gvh:HMPREF9231_0565

8. 3-Oxoacyl-[Acyl-Carrier-Protein] Synthase Homolog (rxn30096_c), EC 2.3.1.-, 2.3.1.179, 2.3.1.41
   hexadecanoyl-acp + H+ + Malonyl-acyl-carrierprotein- <=> 3-Oxostearoyl-[acp] + CO2 + ACP  (cytosol)
   Genes: gvg:HMPREF0421_21228

9. Beta-Ketoacyl-Acp Synthetase (rxn38490_c), EC 2.3.1.179, 2.3.1.180, 2.3.1.41
   Dodecanoyl-ACP + Malonyl-acyl-carrierprotein- <=> CO2 + 3-oxotetradecanoyl-acp + ACP  (cytosol)
   Genes: gvg:HMPREF0421_21228

10. 3-Oxo-Meristoyl-[Acyl-Carrier Protein] Reductase (rxn38492_c), EC 1.1.1.100, 2.3.1.85, 2.3.1.86
   HMA + NADP <=> 3-oxotetradecanoyl-acp + NADPH  (cytosol)
   Genes: gvg:HMPREF0421_21228 or gvh:HMPREF9231_0565

11. FabD (rxn30156_c), EC 2.3.1.39, 2.3.1.85, 2.3.1.86
   Malonyl-CoA + H+ + ACP <=> CoA + Malonyl-acyl-carrierprotein-  (cytosol)
   Genes: gvg:HMPREF0421_21228

12. 3-oxo-decanoyl-[acyl-carrier protein] synthase (rxn38486_c), EC 2.3.1.179, 2.3.1.180, 2.3.1.41
   Octanoyl-ACP + Malonyl-acyl-carrierprotein- <=> 3-oxodecanoyl-acp + CO2 + ACP  (cytosol)
   Genes: gvg:HMPREF0421_21228

13. (3R)-3-Hydroxydecanoyl-[acyl-carrier-protein]:NADP+ oxidoreductase (rxn31255_c), EC 1.1.1.100, 2.3.1.85, 2.3.1.86
   (R)-3-Hydroxydecanoyl-[acyl-carrier protein] + NADP <=> NADPH + H+ + 3-oxodecanoyl-acp  (cytosol)
   Genes: gvg:HMPREF0421_21228 or gvh:HMPREF9231_0565

14. 3-oxoacyl-[acyl-carrier-protein] synthase III, beta-ketoacyl-ACP synthase III / 3-ketoacyl-acyl carrier protein synthase III (KAS III) (rxn31225_c), EC 2.3.1.179, 2.3.1.180, 2.3.1.38
   Acetyl-CoA + ACP <=> CoA + Acetyl-ACP  (cytosol)
   Genes: gvg:HMPREF0421_21228

15. 3-oxo-hexanoyl-[acyl-carrier protein] synthase (rxn38482_c), EC 2.3.1.179, 2.3.1.180, 2.3.1.41
   Butyryl-ACP + Malonyl-acyl-carrierprotein- <=> 3-Oxohexanoyl-[acp] + CO2 + ACP  (cytosol)
   Genes: gvg:HMPREF0421_21228

16. 3-Hydroxyhexanoyl-[Acyl-Carrier Protein] Reductase (rxn38484_c), EC 1.1.1.100, 2.3.1.85, 2.3.1.86
   NADP + D-3-Hydroxyhexanoyl-[acp] <=> NADPH + 3-Oxohexanoyl-[acp]  (cytosol)
   Genes: gvg:HMPREF0421_21228 or gvh:HMPREF9231_0565

17. 3-oxo-octanoyl-[acyl-carrier protein] synthase (rxn38485_c), EC 2.3.1.179, 2.3.1.180, 2.3.1.41
   H+ + Hexanoyl-ACP + Malonyl-acyl-carrierprotein- <=> CO2 + 3-oxooctanoyl-acp + ACP  (cytosol)
   Genes: gvg:HMPREF0421_21228

18. (3R)-3-Hydroxyoctanoyl-[acyl-carrier-protein]:NADP+ oxidoreductase (rxn31256_c), EC 1.1.1.100, 2.3.1.85, 2.3.1.86
   (R)-3-Hydroxyoctanoyl-[acyl-carrier protein] + NADP <=> 3-oxooctanoyl-acp + NADPH + H+  (cytosol)
   Genes: gvg:HMPREF0421_21228 or gvh:HMPREF9231_0565

19. 3-oxoacyl-[acyl-carrier-protein] reductase (rxn30175_c), EC 1.1.1.100
   NADPH + H+ + 3-Oxostearoyl-[acp] <=> NADP + 3-Hydroxystearoyl-[acp]  (cytosol)
   Genes: gvg:HMPREF0421_21228 or gvh:HMPREF9231_0565

20. 3-Hydroxyacyl-Thioester Dehydratase (rxn30140_c), EC 4.2.1.-
   3-Hydroxystearoyl-[acp] <=> (2E)-Octadecenoyl-[acp] + H2O  (cytosol)
   Genes: gvg:HMPREF0421_21228

21. Trans-Octadec-2-Enoyl-[Acyl-Carrier-Protein] Reductase (rxn25720_c), EC 1.3.1.-, 1.3.1.9
   Stearoyl-[acyl-carrier protein] + NAD <=> NADH + H+ + (2E)-Octadecenoyl-[acp]  (cytosol)
   Genes: gvg:HMPREF0421_21228

22. Trans Dodec-2-Enoyl-[Acp] Reductase (rxn25749_c), EC 1.3.1.9, 2.3.1.86
   Dodecanoyl-ACP + NAD <=> NADH + (2E)-Dodecenoyl-[acp] + 2 H+  (cytosol)
   Genes: gvg:HMPREF0421_21228

23. Fatty-Acid Synthase (rxn31325_c), EC 2.3.1.85, 2.3.1.86, 4.2.1.58
   D-3-Hydroxydodecanoyl-[acp] <=> H2O + (2E)-Dodecenoyl-[acp]  (cytosol)
   Genes: gvg:HMPREF0421_21228

24. 2enoyl-acp reductase (c10:0) (rxn31272_c), EC 1.3.1.9, 2.3.1.86
   Decanoyl-ACP + NAD <=> (2E)-Decenoyl-[acp] + NADH + 2 H+  (cytosol)
   Genes: gvg:HMPREF0421_21228

25. Fatty-Acid Synthase (rxn31324_c), EC 2.3.1.85, 2.3.1.86, 4.2.1.58
   (R)-3-Hydroxydecanoyl-[acyl-carrier protein] <=> H2O + H+ + (2E)-Decenoyl-[acp]  (cytosol)
   Genes: gvg:HMPREF0421_21228

26. Fatty-Acid Synthase (rxn31323_c), EC 2.3.1.85, 2.3.1.86, 4.2.1.58
   (R)-3-Hydroxyoctanoyl-[acyl-carrier protein] <=> (2E)-Octenoyl-[acp] + H2O  (cytosol)
   Genes: gvg:HMPREF0421_21228

27. Trans Oct-2-Enoyl-[Acp] Reductase (rxn25746_c), EC 1.3.1.9, 2.3.1.86
   Octanoyl-ACP + NAD <=> NADH + H+ + (2E)-Octenoyl-[acp]  (cytosol)
   Genes: gvg:HMPREF0421_21228

28. Fatty-Acid Synthase (rxn31326_c), EC 2.3.1.85, 2.3.1.86, 4.2.1.59
   HMA <=> (2E)-Tetradecenoyl-[acp] + H2O  (cytosol)
   Genes: gvg:HMPREF0421_21228

29. C-acyltransferase(decarboxylating, oxoacyl- and enoyl-reducing) (rxn31275_c), EC 1.3.1.9, 2.3.1.86
   NAD + Myristoyl-ACP <=> NADH + 2 H+ + (2E)-Tetradecenoyl-[acp]  (cytosol)
   Genes: gvg:HMPREF0421_21228

30. 2enoyl-acp reductase (c16:0) (rxn31277_c), EC 1.3.1.9, 2.3.1.86
   NAD + hexadecanoyl-acp <=> (2E)-Hexadecenoyl-[acp] + NADH + H+  (cytosol)
   Genes: gvg:HMPREF0421_21228

31. Fatty-Acid Synthase (rxn31327_c), EC 2.3.1.85, 2.3.1.86, 4.2.1.61
   2 H+ + R-3-hydroxypalmitoyl-acyl-carrierprotein- <=> H2O + (2E)-Hexadecenoyl-[acp]  (cytosol)
   Genes: gvg:HMPREF0421_21228

32. Trans Hex-2-Enoyl-[Acp]-Reductase (rxn25745_c), EC 1.3.1.9, 2.3.1.86
   Hexanoyl-ACP + NAD <=> (2E)-Hexenoyl-[acp] + NADH + H+  (cytosol)
   Genes: gvg:HMPREF0421_21228

33. Fatty-Acid Synthase (rxn31322_c), EC 2.3.1.85, 2.3.1.86, 4.2.1.58
   D-3-Hydroxyhexanoyl-[acp] <=> H2O + (2E)-Hexenoyl-[acp]  (cytosol)
   Genes: gvg:HMPREF0421_21228

34. 2enoyl-acp reductase (c4:0) (rxn31253_c), EC 1.3.1.9, 2.3.1.86
   Butyryl-ACP + NAD <=> But-2-enoyl-[acyl-carrier protein] + NADH + 2 H+  (cytosol)
   Genes: gvg:HMPREF0421_21228

35. Crotonoyl-[Acyl-Carrier-Protein] Hydratase (rxn31321_c), EC 4.2.1.58
   (R)-3-Hydroxybutanoyl-[acyl-carrier protein] <=> H2O + But-2-enoyl-[acyl-carrier protein]  (cytosol)
   Genes: gvg:HMPREF0421_21228

36. ACCOACr (rxn38011_c), EC 6.4.1.2
   ATP + Acetyl-CoA + H2CO3 => ADP + Phosphate + H+ + Malonyl-CoA  (cytosol)
   Genes: gvg:HMPREF0421_21230